Propanoate metabolism in Psychromonas sp. CNPT3
Subsystem of Path2Models BMID000000142627, a genome-scale metabolic model of Psychromonas sp. CNPT3. It holds 7 reactions and 8 genes.
The model assigns no subsystems; reactions are grouped by the KEGG pathway of their KEGG reaction, so a group may be only a fragment of its pathway. Arrows are two-way because the pipeline did not curate directions.

- H2O + acryloyl-CoA(4-) <-> 3-hydroxypropanoyl-CoA(4-) in the intracellular. 3-Hydroxypropionyl-CoA hydro-lyase (EC 4.2.1.116, 4.2.1.17), encoded by PCNPT3_06870. KEGG R03045.
- (2S,3R)-3-hydroxybutane-1,2,3-tricarboxylate <-> (Z)-but-2-ene-1,2,3-tricarboxylate + H2O in the intracellular. (2S,3R)-3-Hydroxybutane-1,2,3-tricarboxylate hydro-lyase (EC 4.2.1.99), encoded by PCNPT3_09820. KEGG R04425.
- ATP + propionate <-> propanoyl phosphate + ADP in the intracellular. ATP:propanoate phosphotransferase (EC 2.7.2.1, 2.7.2.15), encoded by PCNPT3_01965 or PCNPT3_04990. KEGG R01353.
- CoA + propanoyl phosphate <-> propionyl-CoA(4-) + phosphate in the intracellular. propanoyl-CoA:phosphate propanoyltransferase (EC 2.3.1.8, 2.3.1.n10), encoded by PCNPT3_01960. KEGG R00921.
- formate + propionyl-CoA(4-) <-> CoA + 2-oxobutanoate in the intracellular. propanoyl-CoA:formate C-propanoyltransferase (EC 2.3.1.54), encoded by PCNPT3_01985. KEGG R06987.
- ADP + phosphate + succinyl-CoA(5-) <-> CoA + succinate(2-) + ATP in the intracellular. Succinate:CoA ligase (ADP-forming) (EC 6.2.1.4, 6.2.1.5), encoded by PCNPT3_05050 or PCNPT3_05055. KEGG R00405.
- H(+) + CoA + succinate(2-) + GTP <-> GDP(2-) + phosphate + succinyl-CoA(5-) in the intracellular. Succinate:CoA ligase (GDP-forming) (EC 6.2.1.4), encoded by PCNPT3_05050 or PCNPT3_05055. KEGG R00432.